Lysine metabolism in Streptococcus mitis bv 2 str SK95
Subsystem of AGORA2 Streptococcus mitis bv 2 str SK95, a genome-scale metabolic model of Streptococcus mitis bv 2 str SK95, version 2.01. It holds 6 reactions and 8 genes.

- N2-Acetyl-L-aminoadipyl-delta-phosphate + NADPH → N2-Acetyl-L-aminoadipate semialdehyde + NADP+ + phosphate in the cytosol. Lysine biosynthesis AAA pathway 2/AcetylCoA to Lysine, encoded by HMPREF9965_RS08230 or WP_000542495.1.
- 2-Oxoglutarate + N6-Acetyl-LL-2,6-diaminoheptanedioate ⇌ N Acetyl L 2 amino 6 oxopimelate + L-glutamate in the cytosol. Acetyl-L,L-diaminopimelate aminotransferase (EC 2.6.1.-), encoded by HMPREF9965_RS10320.
- H2O + Lysopine + NADP+ ⇌ H+ + L-lysine + NADPH + Pyruvate in the cytosol. N2-(D-1-carboxylethyl)-L-lysine:NADP+ oxidoreductase (L-lysine-forming), encoded by HMPREF9965_RS03800 or WP_000689719.1.
- H2O + N6-Acetyl-LL-2,6-diaminoheptanedioate → LL-2,6-Diaminoheptanedioate + Acetate in the cytosol. N-acetyl-L,L-diaminopimelate deacetylase irreversible, encoded by HMPREF9965_RS03550.
- meso-2,6-Diaminoheptanedioate + H+ → CO2 + L-lysine in the cytosol. diaminopimelate decarboxylase (EC 4.1.1.20), encoded by HMPREF9965_RS07825 or WP_000856539.1.
- L-2-Amino-6-oxopimelate → H2O + H+ + 2,3,4,5-Tetrahydrodipicolinate in the cytosol. L-2-Amino-6-oxopimelate conversion to 2,3,4,5-Tetrahydrodipicolinate (spontaneous), no gene assigned.

Genes: HMPREF9965_RS08230, WP_000542495.1, HMPREF9965_RS10320, HMPREF9965_RS03800, WP_000689719.1, HMPREF9965_RS03550, HMPREF9965_RS07825, WP_000856539.1